# De Novo Triacylglycerol Biosynthesis TG(22:1(13Z)/20:2(11Z,14Z)/20:3(8Z,11Z,14Z)) (PW144241)

Organism: Mus musculus
Category: Metabolic
Propagated by homology from PW037763

## Reactions among these elements
1. Dihydroxyacetone phosphate + NADH => Glycerol 3-phosphate + NAD; catalysed by Glycerol-3-phosphate dehydrogenase [NAD(+)], cytoplasmic (Gpd1)
2. Erucoyl-CoA + Glycerol 3-phosphate => Coenzyme A + LysoPA(22:1(13Z)/0:0); catalysed by Glycerol-3-phosphate acyltransferase (Gpam)
3. LysoPA(22:1(13Z)/0:0) + Eicosadienoyl-CoA => Coenzyme A + PA(22:1(13Z)/20:2(11Z,14Z)); catalysed by 1-Acyl-sn-glycerol-3-phosphate acyltransferase
4. PA(22:1(13Z)/20:2(11Z,14Z)) + Water => DG(22:1(13Z)/20:2(11Z,14Z)/0:0) + Phosphate; catalysed by Phosphatidate phosphatase
5. DG(22:1(13Z)/20:2(11Z,14Z)/0:0) + Dihomo-γ-Linolenoyl-CoA => TG(22:1(13Z)/20:2(11Z,14Z)/20:3(8Z,11Z,14Z)) + Coenzyme A; catalysed by Diacylglycerol O-acyltransferase

## Proteins
Glycerol-3-phosphate dehydrogenase [NAD(+)], cytoplasmic (Gpd1, P13707); Glycerol-3-phosphate dehydrogenase [NAD(+)], cytoplasmic (Gpd1, Q5DTS5); Glycerol-3-phosphate acyltransferase; 1-acyl-sn-glycerol-3-phosphate acyltransferase

## Genes in the diagram
Gpam, Agpat1, Lpin1, Dgat1

## Metabolites
Coenzyme A; DG(22:1(13Z)/20:2(11Z,14Z)/0:0); Dihomo-γ-Linolenoyl-CoA; Dihydroxyacetone phosphate; Eicosadienoyl-CoA; Erucoyl-CoA; Glycerol 3-phosphate; Hydrogen Ion; LysoPA(22:1(13Z)/0:0); NAD; NADH; PA(22:1(13Z)/20:2(11Z,14Z)); Phosphate; TG(22:1(13Z)/20:2(11Z,14Z)/20:3(8Z,11Z,14Z)); Water

## Summary
A triglyceride (TG, triacylglycerol, TAG, or triacylglyceride) is an ester derived from glycerol and three fatty acids. Triglycerides are the main constituents of body fat in humans and other animals, as well as vegetable fat. They are also present in the blood to enable the bidirectional transference of adipose fat and blood glucose from the liver, and are a major component of human skin oils. (Wikipedia) De novo biosynthesis of triglycerides is also known as the phosphatidic acid pathway, and it is mainly associated with the liver and adipose tissue. All membrane-localized enzymes are coloured dark green in the image. First, dihydroxyacetone phosphate (or glycerone phosphate) from glycolysis is used by the cytosolic enzyme glycerol-3-phosphate dehydrogenase [NAD(+)] to synthesize sn-glycerol 3-phosphate. Second, the mitochondrial outer membrane enzyme glycerol-3-phosphate acyltransferase esterifies an acyl-group to the sn-1 position of sn-glycerol 3-phosphate to form 1-acyl-sn-glycerol 3-phosphate (lysophosphatidic acid or LPA). The next three steps are localized to the endoplasmic reticulum membrane. The enzyme 1-acyl-sn-glycerol-3-phosphate acyltransferase converts LPA into phosphatidic acid (1,2-diacyl-sn-glycerol 3-phosphate) by esterifying an acyl-group to the sn-2 position of the glycerol backbone. Next, magnesium-dependent phosphatidate phosphatase catalyzes the conversion of phosphatidic acid into diacylglycerol. Last, the enzyme diacylglycerol O-acyltransferase synthesizes triacylglycerol from diacylglycerol and a fatty acyl-CoA.